A KEGG organism pathway
Organism: Salmonella enterica subsp. enterica serovar Typhimurium UK-1 (Prokaryotes > Bacteria > Enterobacteria > Salmonella)
The steps and any description are KEGG's general ones. This genome's genes are matched to them by orthology.

[Reaction sequence 1]
Step 1: Acetyl-[acyl-carrier protein] + Malonyl-[acyl-carrier protein] => Acetoacetyl-[acp]. Acetyl-[acyl-carrier protein] + Malonyl-[acyl-carrier protein] <=> Acetoacetyl-[acp] + CO2 + Acyl-carrier protein (R04355, EC 2.3.1.179, 2.3.1.41). Catalysed by 3-oxoacyl-[acyl-carrier-protein] synthase I: fabB (STMUK_2408); 3-oxoacyl-[acyl-carrier-protein] synthase II: fabF (STMUK_1165).
Step 2: Acetoacetyl-[acp] <=> (3R)-3-Hydroxybutanoyl-[acyl-carrier protein]. (3R)-3-Hydroxybutanoyl-[acyl-carrier protein] + NADP+ <=> Acetoacetyl-[acp] + NADPH + H+ (R04533, EC 1.1.1.100). Catalysed by 3-oxoacyl-[acyl-carrier protein] reductase: fabG (STMUK_1163).
Step 3: (3R)-3-Hydroxybutanoyl-[acyl-carrier protein] <=> But-2-enoyl-[acyl-carrier protein]. (3R)-3-Hydroxybutanoyl-[acyl-carrier protein] <=> But-2-enoyl-[acyl-carrier protein] + H2O (R04428, EC 4.2.1.59). Catalysed by 3-hydroxyacyl-[acyl-carrier protein] dehydratase / trans-2-decenoyl-[acyl-carrier protein] isomerase: fabA (STMUK_1036); 3-hydroxyacyl-[acyl-carrier-protein] dehydratase: fabZ (STMUK_0229).
Step 4: But-2-enoyl-[acyl-carrier protein] <=> Butyryl-[acp]. Butyryl-[acp] + NAD+ <=> But-2-enoyl-[acyl-carrier protein] + NADH + H+ (R04429, EC 1.3.1.9). Catalysed by enoyl-[acyl-carrier protein] reductase I: fabI (STMUK_1670). Alternatively: Butyryl-[acp] + NADP+ <=> But-2-enoyl-[acyl-carrier protein] + NADPH + H+ (R04430, EC 1.3.1.10). Catalysed by enoyl-[acyl-carrier protein] reductase I: fabI.
Step 5: Butyryl-[acp] + Malonyl-[acyl-carrier protein] => 3-Oxohexanoyl-[acp]. Butyryl-[acp] + Malonyl-[acyl-carrier protein] <=> 3-Oxohexanoyl-[acp] + CO2 + Acyl-carrier protein (R04952, EC 2.3.1.179, 2.3.1.41). Catalysed by 3-oxoacyl-[acyl-carrier-protein] synthase I: fabB; 3-oxoacyl-[acyl-carrier-protein] synthase II: fabF.
Step 6: 3-Oxohexanoyl-[acp] <=> (3R)-3-Hydroxyhexanoyl-[acyl-carrier protein]. (3R)-3-Hydroxyhexanoyl-[acyl-carrier protein] + NADP+ <=> 3-Oxohexanoyl-[acp] + NADPH + H+ (R04953, EC 1.1.1.100). Catalysed by 3-oxoacyl-[acyl-carrier protein] reductase: fabG.
Step 7: (3R)-3-Hydroxyhexanoyl-[acyl-carrier protein] <=> trans-Hex-2-enoyl-[acp]. (3R)-3-Hydroxyhexanoyl-[acyl-carrier protein] <=> trans-Hex-2-enoyl-[acp] + H2O (R04954, EC 4.2.1.59). Catalysed by 3-hydroxyacyl-[acyl-carrier protein] dehydratase / trans-2-decenoyl-[acyl-carrier protein] isomerase: fabA; 3-hydroxyacyl-[acyl-carrier-protein] dehydratase: fabZ.
Step 8: trans-Hex-2-enoyl-[acp] <=> Hexanoyl-[acp]. Hexanoyl-[acp] + NAD+ <=> trans-Hex-2-enoyl-[acp] + NADH + H+ (R04955, EC 1.3.1.9). Catalysed by enoyl-[acyl-carrier protein] reductase I: fabI. Alternatively: Hexanoyl-[acp] + NADP+ <=> trans-Hex-2-enoyl-[acp] + NADPH + H+ (R04956, EC 1.3.1.10). Catalysed by enoyl-[acyl-carrier protein] reductase I: fabI.
Step 9: Hexanoyl-[acp] + Malonyl-[acyl-carrier protein] => 3-Oxooctanoyl-[acp]. Hexanoyl-[acp] + Malonyl-[acyl-carrier protein] <=> 3-Oxooctanoyl-[acp] + CO2 + Acyl-carrier protein (R04957, EC 2.3.1.179, 2.3.1.41). Catalysed by 3-oxoacyl-[acyl-carrier-protein] synthase I: fabB; 3-oxoacyl-[acyl-carrier-protein] synthase II: fabF.
Step 10: 3-Oxooctanoyl-[acp] <=> (3R)-3-Hydroxyoctanoyl-[acyl-carrier protein]. (3R)-3-Hydroxyoctanoyl-[acyl-carrier protein] + NADP+ <=> 3-Oxooctanoyl-[acp] + NADPH + H+ (R04536, EC 1.1.1.100). Catalysed by 3-oxoacyl-[acyl-carrier protein] reductase: fabG.
Step 11: (3R)-3-Hydroxyoctanoyl-[acyl-carrier protein] <=> trans-Oct-2-enoyl-[acp]. (3R)-3-Hydroxyoctanoyl-[acyl-carrier protein] <=> trans-Oct-2-enoyl-[acp] + H2O (R04537, EC 4.2.1.59). Catalysed by 3-hydroxyacyl-[acyl-carrier protein] dehydratase / trans-2-decenoyl-[acyl-carrier protein] isomerase: fabA; 3-hydroxyacyl-[acyl-carrier-protein] dehydratase: fabZ.
Step 12: trans-Oct-2-enoyl-[acp] <=> Octanoyl-[acp]. Octanoyl-[acp] + NAD+ <=> trans-Oct-2-enoyl-[acp] + NADH + H+ (R04958, EC 1.3.1.9). Catalysed by enoyl-[acyl-carrier protein] reductase I: fabI. Alternatively: Octanoyl-[acp] + NADP+ <=> trans-Oct-2-enoyl-[acp] + NADPH + H+ (R04959, EC 1.3.1.10). Catalysed by enoyl-[acyl-carrier protein] reductase I: fabI.
Step 13: Octanoyl-[acp] + Malonyl-[acyl-carrier protein] => 3-Oxodecanoyl-[acp]. Octanoyl-[acp] + Malonyl-[acyl-carrier protein] <=> 3-Oxodecanoyl-[acp] + CO2 + Acyl-carrier protein (R04960, EC 2.3.1.179, 2.3.1.41). Catalysed by 3-oxoacyl-[acyl-carrier-protein] synthase I: fabB; 3-oxoacyl-[acyl-carrier-protein] synthase II: fabF.
Step 14: 3-Oxodecanoyl-[acp] <=> (3R)-3-Hydroxydecanoyl-[acyl-carrier protein]. (3R)-3-Hydroxydecanoyl-[acyl-carrier protein] + NADP+ <=> 3-Oxodecanoyl-[acp] + NADPH (R04534, EC 1.1.1.100). Catalysed by 3-oxoacyl-[acyl-carrier protein] reductase: fabG.
Step 15: (3R)-3-Hydroxydecanoyl-[acyl-carrier protein] <=> trans-Dec-2-enoyl-[acp]. (3R)-3-Hydroxydecanoyl-[acyl-carrier protein] <=> trans-Dec-2-enoyl-[acp] + H2O (R04535, EC 4.2.1.59). Catalysed by 3-hydroxyacyl-[acyl-carrier protein] dehydratase / trans-2-decenoyl-[acyl-carrier protein] isomerase: fabA; 3-hydroxyacyl-[acyl-carrier-protein] dehydratase: fabZ.
Step 16: trans-Dec-2-enoyl-[acp] <=> Decanoyl-[acp]. Decanoyl-[acp] + NAD+ <=> trans-Dec-2-enoyl-[acp] + NADH + H+ (R04961, EC 1.3.1.9). Catalysed by enoyl-[acyl-carrier protein] reductase I: fabI. Alternatively: Decanoyl-[acp] + NADP+ <=> trans-Dec-2-enoyl-[acp] + NADPH + H+ (R04962, EC 1.3.1.10). Catalysed by enoyl-[acyl-carrier protein] reductase I: fabI.
Step 17: Decanoyl-[acp] + Malonyl-[acyl-carrier protein] => 3-Oxododecanoyl-[acp]. Decanoyl-[acp] + Malonyl-[acyl-carrier protein] <=> 3-Oxododecanoyl-[acp] + CO2 + Acyl-carrier protein (R04963, EC 2.3.1.179, 2.3.1.41). Catalysed by 3-oxoacyl-[acyl-carrier-protein] synthase I: fabB; 3-oxoacyl-[acyl-carrier-protein] synthase II: fabF.
Step 18: 3-Oxododecanoyl-[acp] <=> (3R)-3-Hydroxydodecanoyl-[acyl-carrier protein]. (3R)-3-Hydroxydodecanoyl-[acyl-carrier protein] + NADP+ <=> 3-Oxododecanoyl-[acp] + NADPH + H+ (R04964, EC 1.1.1.100). Catalysed by 3-oxoacyl-[acyl-carrier protein] reductase: fabG.
Step 19: (3R)-3-Hydroxydodecanoyl-[acyl-carrier protein] <=> trans-Dodec-2-enoyl-[acp]. (3R)-3-Hydroxydodecanoyl-[acyl-carrier protein] <=> trans-Dodec-2-enoyl-[acp] + H2O (R04965, EC 4.2.1.59). Catalysed by 3-hydroxyacyl-[acyl-carrier protein] dehydratase / trans-2-decenoyl-[acyl-carrier protein] isomerase: fabA; 3-hydroxyacyl-[acyl-carrier-protein] dehydratase: fabZ.
Step 20: trans-Dodec-2-enoyl-[acp] <=> Dodecanoyl-[acyl-carrier protein]. Dodecanoyl-[acyl-carrier protein] + NAD+ <=> trans-Dodec-2-enoyl-[acp] + NADH + H+ (R04724, EC 1.3.1.9). Catalysed by enoyl-[acyl-carrier protein] reductase I: fabI. Alternatively: Dodecanoyl-[acyl-carrier protein] + NADP+ <=> trans-Dodec-2-enoyl-[acp] + NADPH + H+ (R04725, EC 1.3.1.10). Catalysed by enoyl-[acyl-carrier protein] reductase I: fabI.
Step 21: Dodecanoyl-[acyl-carrier protein] + Malonyl-[acyl-carrier protein] => 3-Oxotetradecanoyl-[acp]. Dodecanoyl-[acyl-carrier protein] + Malonyl-[acyl-carrier protein] <=> 3-Oxotetradecanoyl-[acp] + CO2 + Acyl-carrier protein (R04726, EC 2.3.1.179, 2.3.1.41). Catalysed by 3-oxoacyl-[acyl-carrier-protein] synthase I: fabB; 3-oxoacyl-[acyl-carrier-protein] synthase II: fabF.
Step 22: 3-Oxotetradecanoyl-[acp] <=> (3R)-3-Hydroxytetradecanoyl-[acyl-carrier protein]. (3R)-3-Hydroxytetradecanoyl-[acyl-carrier protein] + NADP+ <=> 3-Oxotetradecanoyl-[acp] + NADPH + H+ (R04566, EC 1.1.1.100). Catalysed by 3-oxoacyl-[acyl-carrier protein] reductase: fabG.
Step 23: (3R)-3-Hydroxytetradecanoyl-[acyl-carrier protein] <=> trans-Tetradec-2-enoyl-[acp]. (3R)-3-Hydroxytetradecanoyl-[acyl-carrier protein] <=> trans-Tetradec-2-enoyl-[acp] + H2O (R04568, EC 4.2.1.59). Catalysed by 3-hydroxyacyl-[acyl-carrier protein] dehydratase / trans-2-decenoyl-[acyl-carrier protein] isomerase: fabA; 3-hydroxyacyl-[acyl-carrier-protein] dehydratase: fabZ.
Step 24: trans-Tetradec-2-enoyl-[acp] <=> Tetradecanoyl-[acp]. Tetradecanoyl-[acp] + NAD+ <=> trans-Tetradec-2-enoyl-[acp] + NADH + H+ (R04966, EC 1.3.1.9). Catalysed by enoyl-[acyl-carrier protein] reductase I: fabI. Alternatively: Tetradecanoyl-[acp] + NADP+ <=> trans-Tetradec-2-enoyl-[acp] + NADPH + H+ (R04967, EC 1.3.1.10). Catalysed by enoyl-[acyl-carrier protein] reductase I: fabI.
Step 25: Tetradecanoyl-[acp] + Malonyl-[acyl-carrier protein] => 3-Oxohexadecanoyl-[acp]. Tetradecanoyl-[acp] + Malonyl-[acyl-carrier protein] <=> 3-Oxohexadecanoyl-[acp] + CO2 + Acyl-carrier protein (R04968, EC 2.3.1.179, 2.3.1.41). Catalysed by 3-oxoacyl-[acyl-carrier-protein] synthase I: fabB; 3-oxoacyl-[acyl-carrier-protein] synthase II: fabF.
Step 26: 3-Oxohexadecanoyl-[acp] <=> (3R)-3-Hydroxypalmitoyl-[acyl-carrier protein]. (3R)-3-Hydroxypalmitoyl-[acyl-carrier protein] + NADP+ <=> 3-Oxohexadecanoyl-[acp] + NADPH + H+ (R04543, EC 1.1.1.100). Catalysed by 3-oxoacyl-[acyl-carrier protein] reductase: fabG.
Step 27: (3R)-3-Hydroxypalmitoyl-[acyl-carrier protein] <=> trans-Hexadec-2-enoyl-[acp]. (3R)-3-Hydroxypalmitoyl-[acyl-carrier protein] <=> trans-Hexadec-2-enoyl-[acp] + H2O (R04544, EC 4.2.1.59). Catalysed by 3-hydroxyacyl-[acyl-carrier protein] dehydratase / trans-2-decenoyl-[acyl-carrier protein] isomerase: fabA; 3-hydroxyacyl-[acyl-carrier-protein] dehydratase: fabZ.
Step 28: trans-Hexadec-2-enoyl-[acp] <=> Hexadecanoyl-[acp]. Hexadecanoyl-[acp] + NAD+ <=> trans-Hexadec-2-enoyl-[acp] + NADH + H+ (R04969, EC 1.3.1.9). Catalysed by enoyl-[acyl-carrier protein] reductase I: fabI. Alternatively: Hexadecanoyl-[acp] + NADP+ <=> trans-Hexadec-2-enoyl-[acp] + NADPH + H+ (R04970, EC 1.3.1.10). Catalysed by enoyl-[acyl-carrier protein] reductase I: fabI.

[Reaction sequence 2 (genes listed for only part of it)]
Step 1: Acetyl-CoA <=> Malonyl-CoA. ATP + Acetyl-CoA + HCO3- <=> ADP + Orthophosphate + Malonyl-CoA (R00742, EC 6.4.1.2). Catalysed by acetyl-CoA carboxylase, biotin carboxylase subunit: accC (STMUK_3366); acetyl-CoA carboxylase carboxyl transferase subunit alpha: accA (STMUK_0234); acetyl-CoA carboxylase carboxyl transferase subunit beta: accD (STMUK_2396); acetyl-CoA carboxylase biotin carboxyl carrier protein: accB (STMUK_3365).
Step 2: Malonyl-CoA => Malonyl-[acyl-carrier protein]. Malonyl-CoA + Acyl-carrier protein <=> CoA + Malonyl-[acyl-carrier protein] (R01626, EC 2.3.1.39). Catalysed by [acyl-carrier-protein] S-malonyltransferase: fabD (STMUK_1162).
Step 3: From the substrate of step 1: Acetyl-CoA => Acetyl-[acyl-carrier protein]. Reaction R01624. No gene is listed for this step.
Step 4: Acetyl-[acyl-carrier protein] + Malonyl-[acyl-carrier protein] => Acetoacetyl-[acp]. Reaction R04355 (fabB, fabF), as in step 1 of reaction sequence 1.
Alternative to steps 3-4: Acetyl-CoA + Malonyl-[acyl-carrier protein] => Acetoacetyl-[acp]. Acetyl-CoA + Malonyl-[acyl-carrier protein] <=> Acetoacetyl-[acp] + CoA + CO2 (R10707, EC 2.3.1.180). Catalysed by 3-oxoacyl-[acyl-carrier-protein] synthase III: fabH (STMUK_1161).

[Further reactions]
Hexadecanoic acid => Palmitoyl-CoA. ATP + Hexadecanoic acid + CoA <=> AMP + Palmitoyl-CoA + Diphosphate (R01280, EC 6.2.1.3). Catalysed by long-chain-fatty-acid---CoA ligase: fadD (STMUK_1791).
Acyl-[acyl-carrier protein] + Malonyl-[acyl-carrier protein] => 3-Oxoacyl-[acyl-carrier protein]. Acyl-[acyl-carrier protein] + Malonyl-[acyl-carrier protein] <=> 3-Oxoacyl-[acyl-carrier protein] + CO2 + Acyl-carrier protein (R02768, EC 2.3.1.179, 2.3.1.41). Catalysed by 3-oxoacyl-[acyl-carrier-protein] synthase I: fabB; 3-oxoacyl-[acyl-carrier-protein] synthase II: fabF.
3-Oxoacyl-[acyl-carrier protein] <=> (3R)-3-Hydroxyacyl-[acyl-carrier protein]. (3R)-3-Hydroxyacyl-[acyl-carrier protein] + NADP+ <=> 3-Oxoacyl-[acyl-carrier protein] + NADPH + H+ (R02767, EC 1.1.1.100). Catalysed by 3-oxoacyl-[acyl-carrier protein] reductase: fabG.
(3R)-3-Hydroxyacyl-[acyl-carrier protein] <=> trans-2,3-Dehydroacyl-[acyl-carrier protein]. (3R)-3-Hydroxyacyl-[acyl-carrier protein] <=> trans-2,3-Dehydroacyl-[acyl-carrier protein] + H2O (R10208, EC 4.2.1.59). Catalysed by 3-hydroxyacyl-[acyl-carrier protein] dehydratase / trans-2-decenoyl-[acyl-carrier protein] isomerase: fabA; 3-hydroxyacyl-[acyl-carrier-protein] dehydratase: fabZ.
trans-2,3-Dehydroacyl-[acyl-carrier protein] <=> Acyl-[acyl-carrier protein]. Acyl-[acyl-carrier protein] + NAD+ <=> trans-2,3-Dehydroacyl-[acyl-carrier protein] + NADH + H+ (R01403, EC 1.3.1.9). Catalysed by enoyl-[acyl-carrier protein] reductase I: fabI.
trans-2,3-Dehydroacyl-[acyl-carrier protein] <=> Acyl-[acyl-carrier protein]. Acyl-[acyl-carrier protein] + NADP+ <=> trans-2,3-Dehydroacyl-[acyl-carrier protein] + NADPH + H+ (R01404, EC 1.3.1.10). Catalysed by enoyl-[acyl-carrier protein] reductase I: fabI.
Hexadecanoyl-[acp] + Malonyl-[acyl-carrier protein] => 3-Oxostearoyl-[acp]. Hexadecanoyl-[acp] + Malonyl-[acyl-carrier protein] <=> 3-Oxostearoyl-[acp] + Acyl-carrier protein + CO2 (R07762, EC 2.3.1.179, 2.3.1.41). Catalysed by 3-oxoacyl-[acyl-carrier-protein] synthase I: fabB; 3-oxoacyl-[acyl-carrier-protein] synthase II: fabF.
3-Oxostearoyl-[acp] <=> (3R)-3-Hydroxyoctadecanoyl-[acyl-carrier protein]. 3-Oxostearoyl-[acp] + NADPH + H+ <=> (3R)-3-Hydroxyoctadecanoyl-[acyl-carrier protein] + NADP+ (R07763, EC 1.1.1.100). Catalysed by 3-oxoacyl-[acyl-carrier protein] reductase: fabG.
(3R)-3-Hydroxyoctadecanoyl-[acyl-carrier protein] <=> (2E)-Octadecenoyl-[acp]. (3R)-3-Hydroxyoctadecanoyl-[acyl-carrier protein] <=> (2E)-Octadecenoyl-[acp] + H2O (R07764, EC 2.3.1.-, 4.2.1.-). Catalysed by 3-hydroxyacyl-[acyl-carrier-protein] dehydratase: fabZ.
(2E)-Octadecenoyl-[acp] <=> Octadecanoyl-[acyl-carrier protein]. (2E)-Octadecenoyl-[acp] + NADH + H+ <=> Octadecanoyl-[acyl-carrier protein] + NAD+ (R07765, EC 1.3.1.9). Catalysed by enoyl-[acyl-carrier protein] reductase I: fabI.
trans-Dec-2-enoyl-[acp] <=> cis-Dec-3-enoyl-[acp] (R07639, EC 5.3.3.14). Catalysed by 3-hydroxyacyl-[acyl-carrier protein] dehydratase / trans-2-decenoyl-[acyl-carrier protein] isomerase: fabA.
Long-chain fatty acid => Long-chain acyl-CoA. ATP + Long-chain fatty acid + CoA <=> AMP + Diphosphate + Long-chain acyl-CoA (R00390, EC 6.2.1.3). Catalysed by long-chain-fatty-acid---CoA ligase: fadD.

[Other genes on the map]
acpP (STMUK_1164): acyl carrier protein [K02078]
iacP (STMUK_2870): acyl carrier protein [K02078]

The pathway described above: Fatty acid biosynthesis - Salmonella enterica subsp. enterica serovar Typhimurium UK-1
KEGG pathway sej00061
Class: Metabolism > Lipid metabolism

[Modules complete in this genome]
beta-Oxidation, acyl-CoA synthesis (M00086)
Fatty acid biosynthesis, initiation (M00082)
Fatty acid biosynthesis, elongation (M00083)
